Selenocompound metabolism in Veillonella infantium
Subsystem of 1911679.3 (emmamglass/ProbioticsAndWomensHealth), a genome-scale metabolic model of Veillonella infantium. It holds 7 reactions and 17 genes.
The model file names no subsystems; reactions are grouped by the subsystem or pathway that their identifiers have in BiGG, VMH, KEGG or MetaCyc, so a group may be only a fragment of its pathway.
The model names genes by KEGG entries, such as bob:GN304_01215. These are probably homologs, not this organism's own genes.

- Selenate + ATP ⇌ PPi + Adenylylselenate in the cytosol. ATP:selenate adenylyltransferase (EC 2.7.7.4), encoded by bob:GN304_01215 or rpc:RPC_4017 or gao:A2G06_08380 or bgz:XH91_06245 or rha:RHA1_ro01267 or rpd:RPD_1153 or gur:Gura_3828.
- O-Phosphorylhomoserine + Selenocysteine ⇌ Phosphate + Selenocystathionine in the cytosol. O-phosphorylhomoserine phosphate-lyase (adding selenocysteine) (EC 2.5.1.48), encoded by vdn:NCTC11831_00252.
- Selenocystathionine + H2O ⇌ NH3 + Pyruvate + Selenohomocysteine in the cytosol. Selenocystathionine L-homocysteine-lyase (deaminating) (EC 4.4.1.8), encoded by vdn:NCTC11831_00253 or vdn:NCTC11831_01883.
- 5-Methyltetrahydropteroyltri-L-glutamate + Selenohomocysteine ⇌ Tetrahydropteroyltri-L-glutamate + Selenomethionine in the cytosol. 5-methyltetrahydropteroyltri-L-glutamate:L-selenohomocysteine Se-methyltransferase (EC 2.1.1.13, 2.1.1.14), encoded by vdn:NCTC11831_02009 or daa:AKL17_2636 or eel:EUBELI_01383 or vdn:NCTC11831_01315.
- 3 NADPH + 4 H+ + Selenite ⇌ 3 H2O + 3 NADP + Selenide in the cytosol. Hydrogen selenide:NADP+ oxidoreductase (EC 1.8.1.-, 1.8.1.9), encoded by rop:ROP_71870 or tfa:BW733_11380.
- Selenide + H2O + ATP ⇌ AMP + Selenophosphate + Phosphate + H+ in the cytosol. Selenide,Water Dikinase (EC 2.7.9.3), encoded by vdn:NCTC11831_00308.
- Methylselenic acid + 2 NADPH + 3 H+ ⇌ Methaneselenol + 2 H2O + 2 NADP in the cytosol. methaneselenol:NADP+ oxidoreductase (EC 1.8.1.9), encoded by rop:ROP_71870 or tfa:BW733_11380.